AGORA 1.03 Brachyspira pilosicoli B2904: Terpenoid backbone biosynthesis
Organism: Brachyspira pilosicoli B2904
14 reactions and 8 genes.

1. 1-deoxy-D-xylulose 5-phosphate synthase (DXPS), EC 2.2.1.7
   Glyceraldehyde 3-phosphate + H+ + pyruvate => CO2 + 1-deoxy-D-xylulose 5-phosphate  (cytosol)
   Genes: 1133568.3.peg.1345

2. 1-deoxy-D-xylulose reductoisomerase, reversible (DXPRIr)
   1-deoxy-D-xylulose 5-phosphate + H+ + NADPH <=> 2-C-methyl-D-erythritol 4-phosphate + NADP+  (cytosol)
   Genes: g.24488.CDS.1043

3. 2-C-methyl-D-erythritol 4-phosphate cytidylyltransferase (MEPCT), EC 2.7.7.60
   2-C-methyl-D-erythritol 4-phosphate + CTP + H+ => 4-(cytidine 5-diphospho)-2-C-methyl-D-erythritol + Diphosphate  (cytosol)
   Genes: g.24488.CDS.2019

4. 4-(cytidine 5-diphospho)-2-C-methyl-D-erythritol kinase (CDPMEK), EC 2.7.1.148
   4-(cytidine 5-diphospho)-2-C-methyl-D-erythritol + ATP => 2-phospho-4-(cytidine 5-diphospho)-2-C-methyl-D-erythritol + ADP + H+  (cytosol)
   Genes: g.24488.CDS.2468

5. 2-C-methyl-D-erythritol 2,4-cyclodiphosphate synthase (MECDPS), EC 4.6.1.12
   2-phospho-4-(cytidine 5-diphospho)-2-C-methyl-D-erythritol => 2-C-methyl-D-erythritol 2,4-cyclodiphosphate + CMP  (cytosol)
   Genes: g.24488.CDS.388

6. 2C-methyl-D-erythritol 2,4 cyclodiphosphate dehydratase (MECDPDH2)
   2-C-methyl-D-erythritol 2,4-cyclodiphosphate + NADH => 1-hydroxy-2-methyl-2-(E)-butenyl 4-diphosphate + H2O + NAD+  (cytosol)
   Genes: g.24488.CDS.536

7. 1-hydroxy-2-methyl-2-(E)-butenyl 4-diphosphate reductase (dmpp) (DMPPS), EC 1.17.1.2
   1-hydroxy-2-methyl-2-(E)-butenyl 4-diphosphate + H+ + NADH => Dimethylallyl diphosphate + H2O + NAD+  (cytosol)
   Genes: g.24488.CDS.1666

8. 4-hydroxy-3-methylbut-2-enyl diphosphate reductase (NADP), reversible (DMPPS2r)
   1-hydroxy-2-methyl-2-(E)-butenyl 4-diphosphate + H+ + NADPH <=> Dimethylallyl diphosphate + H2O + NADP+  (cytosol)
   Genes: g.24488.CDS.1666

9. 1-hydroxy-2-methyl-2-(E)-butenyl 4-diphosphate reductase (ipdp) (IPDPS), EC 1.17.1.2
   1-hydroxy-2-methyl-2-(E)-butenyl 4-diphosphate + H+ + NADH => H2O + Isopentenyl diphosphate + NAD+  (cytosol)
   Genes: g.24488.CDS.1666

10. geranylgeranyltranstransferase (GGTT), EC 2.5.1.81
   2-trans,6-trans,10-trans-geranylgeranyl diphosphate(3-) + Isopentenyl diphosphate => all-trans-Pentaprenyl diphosphate + Diphosphate  (cytosol)
   Genes: g.24488.CDS.637

11. trans-pentaprenyltranstransferase (PPTT), EC 2.5.1.-
   Isopentenyl diphosphate + all-trans-Pentaprenyl diphosphate => all-trans-Hexaprenyl diphosphate + Diphosphate  (cytosol)
   Genes: g.24488.CDS.637

12. trans-hexaprenyltranstransferase (HEXTT), EC 2.5.1.-
   all-trans-Hexaprenyl diphosphate + Isopentenyl diphosphate => all-trans-Heptaprenyl diphosphate + Diphosphate  (cytosol)
   Genes: g.24488.CDS.637

13. all-trans-Heptaprenyltransferase (HETT)
   all-trans-Heptaprenyl diphosphate + Isopentenyl diphosphate => all-trans-Octaprenyl diphosphate + Diphosphate  (cytosol)
   Genes: g.24488.CDS.637

14. isopentenyl-diphosphateNAD(P)+ oxidoreductase (IPDPS2)
   1-hydroxy-2-methyl-2-(E)-butenyl 4-diphosphate + H+ + NADPH => H2O + Isopentenyl diphosphate + NADP+  (cytosol)
   Genes: g.24488.CDS.1666

Genes: g.24488.CDS.2468, g.24488.CDS.1666, g.24488.CDS.1043, 1133568.3.peg.1345, g.24488.CDS.637, g.24488.CDS.536, g.24488.CDS.388, g.24488.CDS.2019